Path2Models BMID000000140268: beta-Alanine metabolism
Organism: Salmonella enterica subsp. enterica serovar Typhi str. Ty2
8 reactions and 13 genes.
The model assigns no subsystems; reactions are grouped by the KEGG pathway of their KEGG reaction, so a group may be only a fragment of its pathway. Arrows are two-way because the pipeline did not curate directions.

- H(+) + 5'-S-methyl-5'-thioadenosine + spermine(4+) <=> spermidine(3+) + S-adenosylmethioninaminium in the intracellular. S-adenosylmethioninamine:spermidine 3-aminopropyltransferase (EC 2.5.1.16, 2.5.1.22), encoded by t0171.
- H2O + acryloyl-CoA(4-) <=> 3-hydroxypropanoyl-CoA(4-) in the intracellular. 3-Hydroxypropionyl-CoA hydro-lyase (EC 4.2.1.116, 4.2.1.17), encoded by t0476 or t3315 or MetaCyc_GH9O_3218_MONOMER.
- 3-oxopropanoate + L-glutamate <=> beta-alanine zwitterion + 2-oxoglutarate in the intracellular. beta-alanine:2-oxoglutarate aminotransferase (EC 2.6.1.19, 2.6.1.55), encoded by t2687 or MetaCyc_GH9O_3460_MONOMER.
- H(+) + diphosphate(3-) + AMP + (R)-pantothenate <=> beta-alanine zwitterion + ATP + (R)-pantoate in the intracellular. (R)-Pantoate:beta-alanine ligase (AMP-forming) (EC 6.3.2.1), encoded by t0182 or MetaCyc_GH9O_222_MONOMER.
- H(+) + L-aspartate(1-) <=> CO(2) + beta-alanine zwitterion in the intracellular. L-aspartate 1-carboxy-lyase (beta-alanine-forming) (EC 4.1.1.11, 4.1.1.15), encoded by t0181 or MetaCyc_GH9O_221_MONOMER.
- 3-oxopropanoate + L-alanine zwitterion <=> beta-alanine zwitterion + pyruvate in the intracellular. L-Alanine:3-oxopropanoate aminotransferase (EC 2.6.1.18), encoded by t2687.
- H2O + 4-ammoniobutanal + NAD(+) <=> 2 H(+) + NADH(2-) + 4-aminobutanoate in the intracellular. 4-aminobutanal:NAD+ 1-oxidoreductase (EC 1.2.1.-, 1.2.1.19, 1.2.1.3), encoded by t1506 or MetaCyc_GH9O_1685_MONOMER.
- H(+) + NADH(2-) + uracil <=> 5,6-dihydrouracil + NAD(+) in the intracellular. 5,6-Dihydrouracil:NAD+ oxidoreductase (EC 1.3.1.1), encoded by MetaCyc_GH9O_827_MONOMER.